L-tryptophan biosynthesis in an organism or community that the file does not name
Subsystem of output_orthofinder_from_LF82 (PaulineGHG/aucomana), a genome-scale metabolic model of an organism or community that the file does not name. It holds 4 reactions and 4 genes.

reaction | equation | compartment | EC | gene rule | PMID
ANTHRANSYN-RXN: Anthranilate synthase | chorismate + L-glutamine <=> H+ + anthranilate + L-glutamate + pyruvate | cytosol | - | (EC042_1390) or (EC042_1389) | -
PRTRANS-RXN: Anthranilate synthase component II | N-(5-phosphoribosyl)-anthranilate + diphosphate <=> anthranilate + 5-phospho-α-D-ribose 1-diphosphate | cytosol | - | EC042_1389 | -
RXN0-2381: Tryptophan synthase | (1S,2R)-1-C-(indol-3-yl)glycerol 3-phosphate <=> indole + D-glyceraldehyde 3-phosphate | cytosol | - | (EC042_1386) or (EC042_1387) | -
RXN0-2382: Tryptophan synthase | L-serine + indole => L-tryptophan + H2O | cytosol | - | (EC042_1386) or (EC042_1387) | -

Genes: EC042_1390, EC042_1389, EC042_1386, EC042_1387